Sulfur metabolism in Pseudomonas putida SJTE 1
Subsystem of AGORA2 Pseudomonas putida SJTE 1, a genome-scale metabolic model of Pseudomonas putida SJTE 1, version 2.01. It holds 7 reactions and 12 genes.
Reactions are grouped by the subsystem they have in other AGORA2 strains.

1. Sulfate adenyltransferase (SADT2), EC 2.7.7.4
   ATP + GTP + H2O + sulfate -> 5-adenylyl sulfate(2-) + GDP + phosphate + Diphosphate  (cytoplasm)
   Genes: A210_RS22405 and A210_RS22410

2. Taurine dioxygenase (TAUDO), EC 1.14.11.17
   2-Oxoglutarate + O2 + Taurine -> Aminoacetaldehyde + CO2 + H+ + Sulfite + Succinate  (cytoplasm)
   Genes: A210_RS00655 or A210_RS00925

3. sulfite reductase (NADPH2) (SULRi), EC 1.8.1.2
   5 H+ + 3 NADPH + Sulfite -> 3 H2O + Hydrogen sulfide + 3 NADP+  (cytoplasm)
   Genes: 1193499.3.188_15.peg or 1193499.3.671_14.peg

4. Thiosulfate Sulfurtransferase (THSFST), EC 2.8.1.1
   hydrogen cyanide + thiosulfate(2-) <-> H+ + Sulfite + thiocyanate  (cytoplasm)
   Genes: A210_RS01840

5. FMN-dependent monooxygenase taurine (TFMO2)
   Reduced FMN + O2 + Taurine -> Aminoacetaldehyde + FMN + H2O + H+ + Sulfite  (cytoplasm)
   Genes: A210_RS00965

6. AMP,sulfite:thioredoxin-disulfide oxidoreductase(adenosine-5-phosphosulfate-forming) (PAAMOR), EC 1.8.4.10
   H2O + Phosphoadenosine phosphosulfate + Reduced thioredoxin -> AMP + 2 H+ + phosphate + Sulfite + Oxidized thioredoxin  (cytoplasm)
   Genes: A210_RS17615 and A210_RS17615

7. Thioredoxin reductase (EC 1.8.1.9) (TRDRr)
   H+ + NADPH + Oxidized thioredoxin <-> NADP+ + Reduced thioredoxin  (cytoplasm)
   Genes: A210_RS10335 or A210_RS06670 or A210_RS03875